Cardiolipin Biosynthesis CL(20:4(5Z,8Z,11Z,14Z)/14:0/16:1(9Z)/22:5(4Z,7Z,10Z,13Z,16Z)) (SMP0229198)

Organism: Homo sapiens
Category: Metabolite Pathway / Metabolic

Description:
Cardiolipin (CL) is an important component of the inner mitochondrial membrane where it constitutes about 20% of the total lipid composition. It is essential for the optimal function of numerous enzymes that are involved in mitochondrial energy metabolism (Wikipedia). Cardiolipin biosynthesis occurs mainly in the mitochondria, but there also exists an alternative synthesis route for CDP-diacylglycerol that takes place in the endoplasmic reticulum. This second route may supplement this pathway. All membrane-localized enzymes are coloured dark green in the image. First, dihydroxyacetone phosphate (or glycerone phosphate) from glycolysis is used by the cytosolic enzyme glycerol-3-phosphate dehydrogenase [NAD(+)] to synthesize sn-glycerol 3-phosphate. Second, the mitochondrial outer membrane enzyme glycerol-3-phosphate acyltransferase esterifies an acyl-group to the sn-1 position of sn-glycerol 3-phosphate to form 1-acyl-sn-glycerol 3-phosphate (lysophosphatidic acid or LPA). Third, the enzyme 1-acyl-sn-glycerol-3-phosphate acyltransferase converts LPA into phosphatidic acid (PA or 1,2-diacyl-sn-glycerol 3-phosphate) by esterifying an acyl-group to the sn-2 position of the glycerol backbone. PA is then transferred to the inner mitochondrial membrane to continue cardiolipin synthesis. Fourth, magnesium-dependent phosphatidate cytidylyltransferase catalyzes the conversion of PA into CDP-diacylglycerol. Fifth, CDP-diacylglycerol--glycerol-3-phosphate 3-phosphatidyltransferase synthesizes phosphatidylglycerophosphate (PGP). Sixth, phosphatidylglycerophosphatase and protein-tyrosine phosphatase dephosphorylates PGP to form phosphatidylglycerol (PG). Last, cardiolipin synthase catalyzes the synthesis of cardiolipin by transferring a phosphatidyl group from a second CDP-diacylglycerol to PG. It requires a divalent metal cation cofactor.

Reactions among these elements:
1. Dihydroxyacetone phosphate + NADH => Glycerol 3-phosphate + NAD; catalysed by Glycerol-3-phosphate dehydrogenase [NAD(+)], cytoplasmic (GPD1)
2. Arachidonyl-CoA + Glycerol 3-phosphate => Coenzyme A + LysoPA(20:4(5Z,8Z,11Z,14Z)/0:0); catalysed by Glycerol-3-phosphate acyltransferase (GPAM)

Proteins:
Glycerol-3-phosphate dehydrogenase [NAD(+)], cytoplasmic (GPD1, P21695); 1-Acyl-sn-glycerol-3-phosphate acyltransferase epsilon (AGPAT5, Q9NUQ2); Phosphatidate cytidylyltransferase 2 (CDS2, O95674); CDP-diacylglycerol--glycerol-3-phosphate 3-phosphatidyltransferase, mitochondrial (PGS1, Q32NB8); Phosphatidylglycerophosphatase and protein-tyrosine phosphatase 1 (PTPMT1, Q8WUK0); Cardiolipin synthase (CRLS1, Q9UJA2); Glycerol-3-phosphate acyltransferase

Genes in the diagram:
GPAM

Metabolites:
Arachidonyl-CoA; CDP-DG(16:1(9Z)/22:5(4Z,7Z,10Z,13Z,16Z)); Coenzyme A; Cytidine monophosphate; Cytidine triphosphate; Dihydroxyacetone phosphate; Glycerol 3-phosphate; Hydrogen Ion; LysoPA(20:4(5Z,8Z,11Z,14Z)/0:0); NAD; NADH; PA(20:4(5Z,8Z,11Z,14Z)/14:0); PG(16:0/16:0); Phosphate; Pyrophosphate; Tetradecanoyl-CoA ; Water

References:
PMID 16678169, PMID 21173190, PMID 22409430, PMID 16460752, PMID 24549054, PMID 7772607, PMID 14702039, PMID 17974005